One subsystem of Path2Models BMID000000140382, a genome-scale metabolic model of Leptospira biflexa serovar Patoc (strain Patoc 1 / ATCC 23582 / Paris): 25 reactions and 28 genes.
The model assigns no subsystems; reactions are grouped by the KEGG pathway of their KEGG reaction, so a group may be only a fragment of its pathway. Arrows are two-way because the pipeline did not curate directions.

- H(+) + oxalatosuccinate(3-) <=> CO(2) + 2-oxoglutarate in the intracellular. oxalosuccinate carboxy-lyase (2-oxoglutarate-forming) (EC 1.1.1.41, 1.1.1.42, 4.1.1.-), encoded by LEPBI_I2891.
- 2 H(+) + 2-oxoglutarate + Thiamine diphosphate <=> CO(2) + 3-Carboxy-1-hydroxypropyl-ThPP in the intracellular. R00621 (EC 1.2.4.2), encoded by LEPBI_I1056 or LEPBI_I1057 or LEPBI_I1058 or LEPBI_I1903 or LEPBI_I2919.
- [Dihydrolipoyllysine-residue succinyltransferase] S-succinyldihydrolipoyllysine + Thiamine diphosphate <=> 3-Carboxy-1-hydroxypropyl-ThPP + Enzyme N6-(lipoyl)lysine in the intracellular. R03316 (EC 1.2.4.2), encoded by LEPBI_I1056 or LEPBI_I1057 or LEPBI_I1058 or LEPBI_I1903 or LEPBI_I2919.
- H(+) + [Dihydrolipoyllysine-residue acetyltransferase] S-acetyldihydrolipoyllysine + Thiamine diphosphate <=> 2-Hydroxyethyl-ThPP + Enzyme N6-(lipoyl)lysine in the intracellular. R03270 (EC 1.2.4.1), encoded by LEPBI_I1558 or LEPBI_I1559 or LEPBI_I1057 or LEPBI_I1557 or LEPBI_I1903 or LEPBI_I2919.
- H(+) + H(+) + pyruvate + Thiamine diphosphate <=> CO(2) + 2-Hydroxyethyl-ThPP in the intracellular. pyruvate:thiamin diphosphate acetaldehydetransferase (decarboxylating) (EC 1.2.4.1, 2.2.1.6, 4.1.1.1), encoded by LEPBI_I1558 or LEPBI_I1559 or LEPBI_I0605 or LEPBI_I0792 or LEPBI_I2361 or LEPBI_I2362 or LEPBI_I1057 or LEPBI_I1557 or LEPBI_I1903 or LEPBI_I2919.
- CO(2) + ADP + phosphoenolpyruvate <=> ATP + oxaloacetate in the intracellular. ATP:oxaloacetate carboxy-lyase (transphosphorylating;phosphoenolpyruvate-forming) (EC 4.1.1.49), encoded by LEPBI_I2989 or LEPBI_I2497.
- H2O + acetyl-CoA(4-) + oxaloacetate <=> H(+) + CoA + citrate in the intracellular. acetyl-CoA:oxaloacetate C-acetyltransferase (thioester-hydrolysing) (EC 2.3.3.1, 2.3.3.3, 4.1.3.7), encoded by LEPBI_I1043 or LEPBI_I2691 or LEPBI_I2435.
- H2O + cis-aconitate(3-) <=> citrate in the intracellular. citrate hydro-lyase (cis-aconitate-forming) (EC 4.2.1.3, 4.2.1.4), encoded by LEPBI_II0249.
- CoA + citrate + ATP <=> acetyl-CoA(4-) + oxaloacetate + ADP + phosphate in the intracellular. acetyl-CoA:oxaloacetate C-acetyltransferase [(pro-S)-carboxymethyl-forming, ADP-phosphorylating] (EC 2.3.3.8, 4.1.3.6), encoded by LEPBI_I1043 or LEPBI_I2691 or LEPBI_I2435.
- dihydrolipoylprotein + acetyl-CoA(4-) <=> CoA + [Dihydrolipoyllysine-residue acetyltransferase] S-acetyldihydrolipoyllysine in the intracellular. acetyl-CoA:enzyme N6-(dihydrolipoyl)lysine S-acetyltransferase (EC 2.3.1.12), encoded by LEPBI_I1557 or LEPBI_I1057 or LEPBI_I1558 or LEPBI_I1559 or LEPBI_I1903 or LEPBI_I2919.
- H(+) + CO(2) + reduced ferredoxin + acetyl-CoA(4-) <=> CoA + oxidized ferredoxin + pyruvate in the intracellular. pyruvate:ferredoxin 2-oxidoreductase (CoA-acetylating) (EC 1.2.7.-, 1.2.7.1), encoded by LEPBI_I1057 or LEPBI_I1557 or LEPBI_I1558 or LEPBI_I1559 or LEPBI_I1903 or LEPBI_I2919.
- 2 H(+) + CO(2) + 2 reduced ferredoxin + succinyl-CoA(5-) <=> CoA + 2 oxidized ferredoxin + 2-oxoglutarate in the intracellular. 2-oxoglutarate:ferredoxin oxidoreductase (decarboxylating) (EC 1.2.7.3), encoded by LEPBI_I1056 or LEPBI_I1057 or LEPBI_I1058 or LEPBI_I1903 or LEPBI_I2919.
- NAD(+) + isocitrate(3-) <=> NADH(2-) + CO(2) + 2-oxoglutarate in the intracellular. Isocitrate:NAD+ oxidoreductase (decarboxylating) (EC 1.1.1.286, 1.1.1.41), encoded by LEPBI_I2891.
- H(+) + oxaloacetate + GTP <=> CO(2) + GDP(2-) + phosphoenolpyruvate in the intracellular. GTP:oxaloacetate carboxy-lyase (adding GTP;phosphoenolpyruvate-forming) (EC 4.1.1.32), encoded by LEPBI_I2497 or LEPBI_I2989.
- H(+) + CO(2) + phosphoenolpyruvate + IDP <=> ITP(3-) + oxaloacetate in the intracellular. ITP:oxaloacetate carboxy-lyase (adding ITP; phosphoenolpyruvate-forming) (EC 4.1.1.32, 4.1.1.49), encoded by LEPBI_I2497 or LEPBI_I2989.
- H(+) + phosphate + IDP + succinyl-CoA(5-) <=> CoA + succinate(2-) + ITP(3-) in the intracellular. Succinate:CoA ligase (IDP-forming) (EC 6.2.1.4), encoded by LEPBI_I2056 or LEPBI_I2057.
- ADP + phosphate + succinyl-CoA(5-) <=> CoA + succinate(2-) + ATP in the intracellular. Succinate:CoA ligase (ADP-forming) (EC 6.2.1.4, 6.2.1.5), encoded by LEPBI_I2056 or LEPBI_I2057.
- H(+) + CoA + succinate(2-) + GTP <=> GDP(2-) + phosphate + succinyl-CoA(5-) in the intracellular. Succinate:CoA ligase (GDP-forming) (EC 6.2.1.4), encoded by LEPBI_I2056 or LEPBI_I2057.
- dihydrolipoylprotein + succinyl-CoA(5-) <=> CoA + [Dihydrolipoyllysine-residue succinyltransferase] S-succinyldihydrolipoyllysine in the intracellular. succinyl-CoA:enzyme N6-(dihydrolipoyl)lysine S-succinyltransferase (EC 2.3.1.61), encoded by LEPBI_I1058 or LEPBI_I1056 or LEPBI_I1057 or LEPBI_I1903 or LEPBI_I2919.
- succinate(2-) + Ubiquinone <=> Ubiquinol + fumarate(2-) in the intracellular. Succinate:ubiquinone oxidoreductase (EC 1.3.5.1), encoded by LEPBI_I1697 or LEPBI_I1698 or LEPBI_I1699 or LEPBI_I3136.
- H2O + fumarate(2-) <=> (S)-malate in the intracellular. (S)-malate hydro-lyase (fumarate-forming) (EC 4.2.1.2), encoded by LEPBI_I3130 or LEPBI_I3137.
- H(+) + NADH(2-) + oxaloacetate <=> NAD(+) + (S)-malate in the intracellular. (S)-malate:NAD+ oxidoreductase (EC 1.1.1.299, 1.1.1.37, 1.1.1.38), encoded by LEPBI_I1144.
- H(+) + NADH(2-) + Enzyme N6-(lipoyl)lysine <=> dihydrolipoylprotein + NAD(+) in the intracellular. enzyme N6-(dihydrolipoyl)lysine:NAD+ oxidoreductase (EC 1.8.1.4), encoded by LEPBI_I1057 or LEPBI_I1903 or LEPBI_I2919 or LEPBI_I1056 or LEPBI_I1058 or LEPBI_I1557 or LEPBI_I1558 or LEPBI_I1559.
- H(+) + oxalatosuccinate(3-) + NADPH <=> NADP(+) + isocitrate(3-) in the intracellular. Isocitrate:NADP+ oxidoreductase (EC 1.1.1.42), encoded by LEPBI_I2891.
- H2O + cis-aconitate(3-) <=> isocitrate(3-) in the intracellular. isocitrate hydro-lyase (cis-aconitate-forming) (EC 4.2.1.3), encoded by LEPBI_II0249.

Subsystem: Citrate cycle (TCA cycle)